Vitamins Cofactor Biosynthesis in an organism or community that the file does not name (part 1 of 2)
Subsystem of M_barkeri_iMG746 (ankueken/SCC), a genome-scale metabolic model of an organism or community that the file does not name. It holds 271 reactions and 86 genes.

1. 2 phospho L lactate synthase_k1
   GTP [cytosol] + L-Lactate [cytosol] + Enzyme_GPR_22 → Enzyme_GPR_22_complex
   Genes: Empty_grRule_1

2. 2 phospho L lactate synthase_k1
   Enzyme_GPR_22_complex → GTP [cytosol] + L-Lactate [cytosol] + Enzyme_GPR_22
   Genes: Empty_grRule_1

3. lactaldehyde dehydrogenase_k2
   2 H [cytosol] + L-Lactate [cytosol] + Nicotinamide-adenine-dinucleotide-reduced [cytosol] + Enzyme_GPR_229 → Enzyme_GPR_229_complex
   Genes: Mbar_A0503 or Mbar_A1620 or Mbar_A2542

4. lactaldehyde dehydrogenase_k1
   Enzyme_GPR_229_complex → H2O [cytosol] + L-Lactaldehyde [cytosol] + Nicotinamide-adenine-dinucleotide [cytosol] + Enzyme_GPR_229
   Genes: Mbar_A0503 or Mbar_A1620 or Mbar_A2542

5. lactaldehyde dehydrogenase_k1
   H2O [cytosol] + L-Lactaldehyde [cytosol] + Nicotinamide-adenine-dinucleotide [cytosol] + Enzyme_GPR_229 → Enzyme_GPR_229_complex
   Genes: Mbar_A0503 or Mbar_A1620 or Mbar_A2542

6. lactaldehyde dehydrogenase_k2
   Enzyme_GPR_229_complex → 2 H [cytosol] + L-Lactate [cytosol] + Nicotinamide-adenine-dinucleotide-reduced [cytosol] + Enzyme_GPR_229
   Genes: Mbar_A0503 or Mbar_A1620 or Mbar_A2542

7. S alpha hydroxyglutarate dehydrogenase_k2, EC 1.1.1.272, 1.1.1.399, 1.1.1.
   2-Oxoglutarate [cytosol] + H [cytosol] + Nicotinamide-adenine-dinucleotide-reduced [cytosol] + Enzyme_GPR_154 → Enzyme_GPR_154_complex
   Genes: Empty_grRule_7

8. S alpha hydroxyglutarate dehydrogenase_k1, EC 1.1.1.272, 1.1.1.399, 1.1.1.
   Enzyme_GPR_154_complex → S-2-Hydroxyglutarate [cytosol] + Nicotinamide-adenine-dinucleotide [cytosol] + Enzyme_GPR_154
   Genes: Empty_grRule_7

9. S alpha hydroxyglutarate dehydrogenase_k1, EC 1.1.1.272, 1.1.1.399, 1.1.1.
   S-2-Hydroxyglutarate [cytosol] + Nicotinamide-adenine-dinucleotide [cytosol] + Enzyme_GPR_154 → Enzyme_GPR_154_complex
   Genes: Empty_grRule_7

10. S alpha hydroxyglutarate dehydrogenase_k2, EC 1.1.1.272, 1.1.1.399, 1.1.1.
   Enzyme_GPR_154_complex → 2-Oxoglutarate [cytosol] + H [cytosol] + Nicotinamide-adenine-dinucleotide-reduced [cytosol] + Enzyme_GPR_154
   Genes: Empty_grRule_7

11. cob II yrinic acid a c diamide reductase_k1
   2 Cob-II-yrinate-a-c-diamide [cytosol] + Nicotinamide-adenine-dinucleotide-reduced [cytosol] + Enzyme_GPR_100 → Enzyme_GPR_100_complex
   Genes: Empty_grRule_20

12. cob II yrinic acid a c diamide reductase_k1
   Enzyme_GPR_100_complex → 2 Cob-II-yrinate-a-c-diamide [cytosol] + Nicotinamide-adenine-dinucleotide-reduced [cytosol] + Enzyme_GPR_100
   Genes: Empty_grRule_20

13. 2 5 diamino 6 ribosylamino 4 3H pyrimidinone 5 phosphate reductase_k1
   2-5-Diamino-6-hydroxy-4-5-phosphoribosylamino-pyrimidine [cytosol] + H [cytosol] + Nicotinamide-adenine-dinucleotide-reduced [cytosol] + Enzyme_GPR_10 → Enzyme_GPR_10_complex
   Genes: (Mbar_A0489 or Mbar_A1048) and Mbar_A0752

14. 2 5 diamino 6 ribosylamino 4 3H pyrimidinone 5 phosphate reductase_k1
   Enzyme_GPR_10_complex → 2-5-Diamino-6-hydroxy-4-5-phosphoribosylamino-pyrimidine [cytosol] + H [cytosol] + Nicotinamide-adenine-dinucleotide-reduced [cytosol] + Enzyme_GPR_10
   Genes: (Mbar_A0489 or Mbar_A1048) and Mbar_A0752

15. 2 5 diamino 6 ribosylamino 4 3H pyrimidinone 5 phosphate reductase nadph_k1
   2-5-Diamino-6-hydroxy-4-5-phosphoribosylamino-pyrimidine [cytosol] + H [cytosol] + Nicotinamide-adenine-dinucleotide-phosphate-reduced [cytosol] + Enzyme_GPR_10 → Enzyme_GPR_10_complex
   Genes: (Mbar_A0489 or Mbar_A1048) and Mbar_A0752

16. 2 5 diamino 6 ribosylamino 4 3H pyrimidinone 5 phosphate reductase_k2
   Enzyme_GPR_10_complex → 2-5-diamino-6-ribitylamino-4-3H-pyrimidinone-5-phosphate [cytosol] + Nicotinamide-adenine-dinucleotide [cytosol] + Enzyme_GPR_10
   Genes: (Mbar_A0489 or Mbar_A1048) and Mbar_A0752

17. 2 5 diamino 6 ribitylamino 4 3H pyrimidinone 5 phosphate deaminase_k1
   2-5-diamino-6-ribitylamino-4-3H-pyrimidinone-5-phosphate [cytosol] + H2O [cytosol] + H [cytosol] + Enzyme_GPR_10 → Enzyme_GPR_10_complex
   Genes: (Mbar_A0489 or Mbar_A1048) and Mbar_A0752

18. 2 5 diamino 6 ribosylamino 4 3H pyrimidinone 5 phosphate reductase nadph_k1
   Enzyme_GPR_10_complex → 2-5-Diamino-6-hydroxy-4-5-phosphoribosylamino-pyrimidine [cytosol] + H [cytosol] + Nicotinamide-adenine-dinucleotide-phosphate-reduced [cytosol] + Enzyme_GPR_10
   Genes: (Mbar_A0489 or Mbar_A1048) and Mbar_A0752

19. precorrin 6A reductase_k1, EC 1.3.1.54
   cobalt-precorrin-6 [cytosol] + 2 H [cytosol] + Nicotinamide-adenine-dinucleotide-phosphate-reduced [cytosol] + Enzyme_GPR_98 → Enzyme_GPR_98_complex
   Genes: Empty_grRule_19

20. precorrin 6A reductase_k1, EC 1.3.1.54
   Enzyme_GPR_98_complex → cobalt-precorrin-6 [cytosol] + 2 H [cytosol] + Nicotinamide-adenine-dinucleotide-phosphate-reduced [cytosol] + Enzyme_GPR_98
   Genes: Empty_grRule_19

21. dihydrofolate reductase_k1, EC 1.5.1.3
   7-8-Dihydrofolate [cytosol] + H [cytosol] + Nicotinamide-adenine-dinucleotide-phosphate-reduced [cytosol] + Enzyme_GPR_102 → Enzyme_GPR_102_complex
   Genes: Empty_grRule_22

22. dihydrofolate reductase_k1, EC 1.5.1.3
   Enzyme_GPR_102_complex → 7-8-Dihydrofolate [cytosol] + H [cytosol] + Nicotinamide-adenine-dinucleotide-phosphate-reduced [cytosol] + Enzyme_GPR_102
   Genes: Empty_grRule_22

23. dihydrofolate reductase_k2, EC 1.5.1.3
   Nicotinamide-adenine-dinucleotide-phosphate [cytosol] + 5-6-7-8-Tetrahydrofolate [cytosol] + Enzyme_GPR_102 → Enzyme_GPR_102_complex
   Genes: Empty_grRule_22

24. dihydrofolate reductase_k2, EC 1.5.1.3
   Enzyme_GPR_102_complex → Nicotinamide-adenine-dinucleotide-phosphate [cytosol] + 5-6-7-8-Tetrahydrofolate [cytosol] + Enzyme_GPR_102
   Genes: Empty_grRule_22

25. 7 8 didemethyl 8 hydroxy 5 deazariboflavin synthetase_k1
   3-4-Hydroxyphenyl-pyruvate [cytosol] + 4-1-D-Ribitylamino-5-aminouracil [cytosol] + H2O [cytosol] + 2 Nicotinamide-adenine-dinucleotide-phosphate [cytosol] + Enzyme_GPR_452 → Enzyme_GPR_452_complex
   Genes: Mbar_A3415 and (Mbar_A3416 or Mbar_A3417)

26. 7 8 didemethyl 8 hydroxy 5 deazariboflavin synthetase_k1
   Enzyme_GPR_452_complex → 3-4-Hydroxyphenyl-pyruvate [cytosol] + 4-1-D-Ribitylamino-5-aminouracil [cytosol] + H2O [cytosol] + 2 Nicotinamide-adenine-dinucleotide-phosphate [cytosol] + Enzyme_GPR_452
   Genes: Mbar_A3415 and (Mbar_A3416 or Mbar_A3417)

27. riboflavin synthase_k1, EC 2.5.1.78, 2.5.1.9
   4-1-D-Ribitylamino-5-aminouracil [cytosol] + 3-4-dihydroxy-2-butanone-4-phosphate [cytosol] + Enzyme_GPR_386 → Enzyme_GPR_386_complex
   Genes: Mbar_A2081 and Mbar_A2082

28. riboflavin synthase_k1, EC 2.5.1.78, 2.5.1.9
   Enzyme_GPR_386_complex → 4-1-D-Ribitylamino-5-aminouracil [cytosol] + 3-4-dihydroxy-2-butanone-4-phosphate [cytosol] + Enzyme_GPR_386
   Genes: Mbar_A2081 and Mbar_A2082

29. riboflavin synthase_k1, EC 2.5.1.9
   2 6-7-Dimethyl-8-1-D-ribityl-lumazine [cytosol] + Enzyme_GPR_386 → Enzyme_GPR_386_complex
   Genes: Mbar_A2081 and Mbar_A2082

30. riboflavin synthase_k2, EC 2.5.1.78, 2.5.1.9
   Enzyme_GPR_386_complex → 6-7-Dimethyl-8-1-D-ribityl-lumazine [cytosol] + 2 H2O [cytosol] + Phosphate [cytosol] + Enzyme_GPR_386
   Genes: Mbar_A2081 and Mbar_A2082

31. riboflavin synthase_k1, EC 2.5.1.9
   Enzyme_GPR_386_complex → 2 6-7-Dimethyl-8-1-D-ribityl-lumazine [cytosol] + Enzyme_GPR_386
   Genes: Mbar_A2081 and Mbar_A2082

32. riboflavin synthase_k2, EC 2.5.1.9
   Enzyme_GPR_386_complex → 4-1-D-Ribitylamino-5-aminouracil [cytosol] + Riboflavin [cytosol] + Enzyme_GPR_386
   Genes: Mbar_A2081 and Mbar_A2082

33. 5 hydroxybenzimidazole synthase_k1
   Riboflavin [cytosol] + Enzyme_GPR_110 → Enzyme_GPR_110_complex
   Genes: Empty_grRule_3

34. 5 hydroxybenzimidazole synthase_k1
   Enzyme_GPR_110_complex → Riboflavin [cytosol] + Enzyme_GPR_110
   Genes: Empty_grRule_3

35. 5 hydroxybenzimidazole synthase_k2
   Enzyme_GPR_110_complex → 5-hydroxybenzimidazole [cytosol] + unknown-riboflavin-degradation-product [cytosol] + Enzyme_GPR_110
   Genes: Empty_grRule_3

36. Nicotinate nucleotide 5 hydroxybenzimidazole phosphoribosyltransferase_k1
   5-hydroxybenzimidazole [cytosol] + Nicotinate-D-ribonucleotide [cytosol] + Enzyme_GPR_32 → Enzyme_GPR_32_complex
   Genes: Empty_grRule_108

37. Nicotinate nucleotide 5 hydroxybenzimidazole phosphoribosyltransferase_k1
   Enzyme_GPR_32_complex → 5-hydroxybenzimidazole [cytosol] + Nicotinate-D-ribonucleotide [cytosol] + Enzyme_GPR_32
   Genes: Empty_grRule_108

38. NAPRTase rev_k2
   Nicotinate-D-ribonucleotide [cytosol] + Diphosphate [cytosol] + Enzyme_GPR_430 → Enzyme_GPR_430_complex
   Genes: Mbar_A3022

39. NAPRTase rev_k1
   Enzyme_GPR_430_complex → H [cytosol] + Nicotinate [cytosol] + 5-Phospho-alpha-D-ribose-1-diphosphate [cytosol] + Enzyme_GPR_430
   Genes: Mbar_A3022

40. NAPRTase rev_k1
   H [cytosol] + Nicotinate [cytosol] + 5-Phospho-alpha-D-ribose-1-diphosphate [cytosol] + Enzyme_GPR_430 → Enzyme_GPR_430_complex
   Genes: Mbar_A3022

41. NAPRTase rev_k2
   Enzyme_GPR_430_complex → Nicotinate-D-ribonucleotide [cytosol] + Diphosphate [cytosol] + Enzyme_GPR_430
   Genes: Mbar_A3022

42. nicotinate nucleotide adenylyltransferase_k1
   ATP [cytosol] + H [cytosol] + Nicotinate-D-ribonucleotide [cytosol] + Enzyme_GPR_206 → Enzyme_GPR_206_complex
   Genes: Mbar_A0256

43. nicotinamide nucleotide adenylyltransferase_k1, EC 2.7.7.1, 2.7.7.18
   Enzyme_GPR_206_complex → ATP [cytosol] + H [cytosol] + NMN [cytosol] + Enzyme_GPR_206
   Genes: Mbar_A0256

44. nicotinamide nucleotide adenylyltransferase_k1, EC 2.7.7.1, 2.7.7.18
   ATP [cytosol] + H [cytosol] + NMN [cytosol] + Enzyme_GPR_206 → Enzyme_GPR_206_complex
   Genes: Mbar_A0256

45. nicotinamide nucleotide adenylyltransferase_k2, EC 2.7.7.1, 2.7.7.18
   Enzyme_GPR_206_complex → Nicotinamide-adenine-dinucleotide [cytosol] + Diphosphate [cytosol] + Enzyme_GPR_206
   Genes: Mbar_A0256

46. methylenetetrahydrofolate dehydrogenase NAD_k1, EC 1.5.1.15
   5-10-Methylenetetrahydrofolate [cytosol] + Nicotinamide-adenine-dinucleotide [cytosol] + Enzyme_GPR_401 → Enzyme_GPR_401_complex
   Genes: Mbar_A2315

47. methenyltetrahydrofolate cyclohydrolase_k1, EC 1.5.1.15, 3.5.4.9
   Enzyme_GPR_401_complex → H2O [cytosol] + 5-10-Methenyltetrahydrofolate [cytosol] + Enzyme_GPR_401
   Genes: Mbar_A2315

48. methenyltetrahydrofolate cyclohydrolase_k1, EC 1.5.1.15, 3.5.4.9
   H2O [cytosol] + 5-10-Methenyltetrahydrofolate [cytosol] + Enzyme_GPR_401 → Enzyme_GPR_401_complex
   Genes: Mbar_A2315

49. methenyltetrahydrofolate cyclohydrolase_k2, EC 1.5.1.15, 3.5.4.9
   Enzyme_GPR_401_complex → 10-Formyltetrahydrofolate [cytosol] + Enzyme_GPR_401
   Genes: Mbar_A2315

50. methenyltetrahydrofolate cyclohydrolase_k2, EC 1.5.1.15, 3.5.4.9
   10-Formyltetrahydrofolate [cytosol] + Enzyme_GPR_401 → Enzyme_GPR_401_complex
   Genes: Mbar_A2315

51. methylenetetrahydrofolate dehydrogenase NAD_k1, EC 1.5.1.15
   Enzyme_GPR_401_complex → 5-10-Methylenetetrahydrofolate [cytosol] + Nicotinamide-adenine-dinucleotide [cytosol] + Enzyme_GPR_401
   Genes: Mbar_A2315

52. 5 10 methylenetetrahydrofolatereductase NADPH_k1, EC 1.5.1.20
   H [cytosol] + 5-10-Methylenetetrahydrofolate [cytosol] + Nicotinamide-adenine-dinucleotide-phosphate-reduced [cytosol] + Enzyme_GPR_400 → Enzyme_GPR_400_complex
   Genes: Mbar_A2312

53. 5 10 methylenetetrahydrofolatereductase NADPH_k1, EC 1.5.1.20
   Enzyme_GPR_400_complex → H [cytosol] + 5-10-Methylenetetrahydrofolate [cytosol] + Nicotinamide-adenine-dinucleotide-phosphate-reduced [cytosol] + Enzyme_GPR_400
   Genes: Mbar_A2312

54. 5,10-methylenetetrahydrofolate reductase (NADH)_k1, EC 1.5.1.20
   H [cytosol] + 5-10-Methylenetetrahydrofolate [cytosol] + Nicotinamide-adenine-dinucleotide-reduced [cytosol] + Enzyme_GPR_400 → Enzyme_GPR_400_complex
   Genes: Mbar_A2312

55. 5 10 methylenetetrahydrofolatereductase NADPH_k2, EC 1.5.1.20
   Enzyme_GPR_400_complex → 5-Methyltetrahydrofolate [cytosol] + Nicotinamide-adenine-dinucleotide-phosphate [cytosol] + Enzyme_GPR_400
   Genes: Mbar_A2312

56. malate dehydrogenase NADP_k1, EC 1.1.1.299, 1.1.1.82
   L-Malate [cytosol] + Nicotinamide-adenine-dinucleotide-phosphate [cytosol] + Enzyme_GPR_354 → Enzyme_GPR_354_complex
   Genes: Mbar_A1748

57. malate dehydrogenase NADP_k1, EC 1.1.1.299, 1.1.1.82
   Enzyme_GPR_354_complex → L-Malate [cytosol] + Nicotinamide-adenine-dinucleotide-phosphate [cytosol] + Enzyme_GPR_354
   Genes: Mbar_A1748

58. malate dehydrogenase NADP_k2, EC 1.1.1.299, 1.1.1.82
   H [cytosol] + Nicotinamide-adenine-dinucleotide-phosphate-reduced [cytosol] + Oxaloacetate [cytosol] + Enzyme_GPR_354 → Enzyme_GPR_354_complex
   Genes: Mbar_A1748

59. malate dehydrogenase NADP_k2, EC 1.1.1.299, 1.1.1.82
   Enzyme_GPR_354_complex → H [cytosol] + Nicotinamide-adenine-dinucleotide-phosphate-reduced [cytosol] + Oxaloacetate [cytosol] + Enzyme_GPR_354
   Genes: Mbar_A1748

60. folate reductase_k1, EC 1.5.1.3
   Folate [cytosol] + 2 H [cytosol] + Nicotinamide-adenine-dinucleotide-phosphate-reduced [cytosol] + Enzyme_GPR_167 → Enzyme_GPR_167_complex
   Genes: Empty_grRule_81

61. folate reductase_k1, EC 1.5.1.3
   Enzyme_GPR_167_complex → Folate [cytosol] + 2 H [cytosol] + Nicotinamide-adenine-dinucleotide-phosphate-reduced [cytosol] + Enzyme_GPR_167
   Genes: Empty_grRule_81

62. glutamyl tRNA reductase_k1, EC 1.2.1.70
   L-Glutamyl-tRNA-Glu [cytosol] + 2 H [cytosol] + Nicotinamide-adenine-dinucleotide-phosphate-reduced [cytosol] + Enzyme_GPR_331 → Enzyme_GPR_331_complex
   Genes: Mbar_A1462

63. glutamyl tRNA reductase_k1, EC 1.2.1.70
   Enzyme_GPR_331_complex → L-Glutamyl-tRNA-Glu [cytosol] + 2 H [cytosol] + Nicotinamide-adenine-dinucleotide-phosphate-reduced [cytosol] + Enzyme_GPR_331
   Genes: Mbar_A1462

64. isopentenyl diphosphate isomerase type3_k1
   coenzyme-ferredoxin-420-2-oxidized [cytosol] + 2 H [cytosol] + Isopentenyl-diphosphate [cytosol] + Nicotinamide-adenine-dinucleotide-phosphate-reduced [cytosol] + Enzyme_GPR_324 → Enzyme_GPR_324_complex
   Genes: Mbar_A1419

65. isopentenyl diphosphate isomerase type3_k1
   Enzyme_GPR_324_complex → coenzyme-ferredoxin-420-2-oxidized [cytosol] + 2 H [cytosol] + Isopentenyl-diphosphate [cytosol] + Nicotinamide-adenine-dinucleotide-reduced [cytosol] + Enzyme_GPR_324
   Genes: Mbar_A1419

66. isopentenyl diphosphate isomerase type3_k1
   coenzyme-ferredoxin-420-2-oxidized [cytosol] + 2 H [cytosol] + Isopentenyl-diphosphate [cytosol] + Nicotinamide-adenine-dinucleotide-reduced [cytosol] + Enzyme_GPR_324 → Enzyme_GPR_324_complex
   Genes: Mbar_A1419

67. isopentenyl diphosphate isomerase type3_k2
   Enzyme_GPR_324_complex → Dimethylallyl-diphosphate [cytosol] + coenzyme-ferredoxin-420-2-reduced [cytosol] + Nicotinamide-adenine-dinucleotide [cytosol] + Enzyme_GPR_324
   Genes: Mbar_A1419

68. NAD kinase_k1, EC 2.7.1.23
   ATP [cytosol] + Nicotinamide-adenine-dinucleotide [cytosol] + Enzyme_GPR_394 → Enzyme_GPR_394_complex
   Genes: Mbar_A2191

69. NAD kinase_k1, EC 2.7.1.23
   Enzyme_GPR_394_complex → ATP [cytosol] + Nicotinamide-adenine-dinucleotide [cytosol] + Enzyme_GPR_394
   Genes: Mbar_A2191

70. L-aspartate:NAD+ oxidoreductase_k1
   L-Aspartate [cytosol] + Nicotinamide-adenine-dinucleotide [cytosol] + Enzyme_GPR_369 → Enzyme_GPR_369_complex
   Genes: Mbar_A1866

71. L-aspartate:NAD+ oxidoreductase_k1
   Enzyme_GPR_369_complex → L-Aspartate [cytosol] + Nicotinamide-adenine-dinucleotide [cytosol] + Enzyme_GPR_369
   Genes: Mbar_A1866

72. NAD+ phosphohydrolase_k1, EC 3.6.1.22, 3.6.1.9
   H2O [cytosol] + Nicotinamide-adenine-dinucleotide [cytosol] + Enzyme_GPR_422 → Enzyme_GPR_422_complex
   Genes: Mbar_A2829

73. NAD+ phosphohydrolase_k1, EC 3.6.1.22, 3.6.1.9
   Enzyme_GPR_422_complex → H2O [cytosol] + Nicotinamide-adenine-dinucleotide [cytosol] + Enzyme_GPR_422
   Genes: Mbar_A2829

74. NAD+ phosphohydrolase_k2, EC 3.6.1.22, 3.6.1.9
   Enzyme_GPR_422_complex → AMP [cytosol] + 2 H [cytosol] + NMN [cytosol] + Enzyme_GPR_422
   Genes: Mbar_A2829

75. L-aspartate:NAD+ oxidoreductase_k2
   Enzyme_GPR_369_complex → H [cytosol] + Iminoaspartate [cytosol] + Nicotinamide-adenine-dinucleotide-reduced [cytosol] + Enzyme_GPR_369
   Genes: Mbar_A1866

76. quinolinate synthase_k1, EC 2.5.1.72
   Dihydroxyacetone-phosphate [cytosol] + Iminoaspartate [cytosol] + Enzyme_GPR_368 → Enzyme_GPR_368_complex
   Genes: Mbar_A1865

77. quinolinate synthase_k1, EC 2.5.1.72
   Enzyme_GPR_368_complex → Dihydroxyacetone-phosphate [cytosol] + Iminoaspartate [cytosol] + Enzyme_GPR_368
   Genes: Mbar_A1865

78. quinolinate synthase_k2, EC 2.5.1.72
   Enzyme_GPR_368_complex → 2 H2O [cytosol] + H [cytosol] + Phosphate [cytosol] + Quinolinate [cytosol] + Enzyme_GPR_368
   Genes: Mbar_A1865

79. nicotinate nucleotide diphosphorylase carboxylating_k1, EC 2.4.2.19
   2 H [cytosol] + 5-Phospho-alpha-D-ribose-1-diphosphate [cytosol] + Quinolinate [cytosol] + Enzyme_GPR_315 → Enzyme_GPR_315_complex
   Genes: Mbar_A1304 or Mbar_A1867

80. nicotinate nucleotide diphosphorylase carboxylating_k1, EC 2.4.2.19
   Enzyme_GPR_315_complex → 2 H [cytosol] + 5-Phospho-alpha-D-ribose-1-diphosphate [cytosol] + Quinolinate [cytosol] + Enzyme_GPR_315
   Genes: Mbar_A1304 or Mbar_A1867

81. nicotinate nucleotide diphosphorylase carboxylating_k2, EC 2.4.2.19
   Enzyme_GPR_315_complex → CO2 [cytosol] + Nicotinate-D-ribonucleotide [cytosol] + Diphosphate [cytosol] + Enzyme_GPR_315
   Genes: Mbar_A1304 or Mbar_A1867

82. coenzyme F430 precursor synthase 2 reduction_k1
   coenzyme-F430-precursor-1 [cytosol] + H [cytosol] + Nicotinamide-adenine-dinucleotide-reduced [cytosol] + Enzyme_GPR_162 → Enzyme_GPR_162_complex
   Genes: Empty_grRule_77

83. coenzyme F430 precursor synthase 2 reduction_k1
   Enzyme_GPR_162_complex → coenzyme-F430-precursor-1 [cytosol] + H [cytosol] + Nicotinamide-adenine-dinucleotide-reduced [cytosol] + Enzyme_GPR_162
   Genes: Empty_grRule_77

84. coenzyme F430 precursor synthase 3 reduction_k1
   coenzyme-F430-precursor-2 [cytosol] + H [cytosol] + Nicotinamide-adenine-dinucleotide-reduced [cytosol] + Enzyme_GPR_163 → Enzyme_GPR_163_complex
   Genes: Empty_grRule_78

85. coenzyme F430 precursor synthase 3 reduction_k1
   Enzyme_GPR_163_complex → coenzyme-F430-precursor-2 [cytosol] + H [cytosol] + Nicotinamide-adenine-dinucleotide-reduced [cytosol] + Enzyme_GPR_163
   Genes: Empty_grRule_78

86. coenzyme F430 precursor synthase 3 reduction_k2
   Enzyme_GPR_163_complex → coenzyme-f430-precursor-3 [cytosol] + Nicotinamide-adenine-dinucleotide [cytosol] + Enzyme_GPR_163
   Genes: Empty_grRule_78

87. coenzyme F430 precursor synthase 4 cyclization_k1
   coenzyme-f430-precursor-3 [cytosol] + Enzyme_GPR_164 → Enzyme_GPR_164_complex
   Genes: Empty_grRule_79

88. coenzyme F430 precursor synthase 4 cyclization_k1
   Enzyme_GPR_164_complex → coenzyme-f430-precursor-3 [cytosol] + Enzyme_GPR_164
   Genes: Empty_grRule_79

89. coenzyme F430 precursor synthase 4 cyclization_k2
   Enzyme_GPR_164_complex → 15-17-seco-F430-17-acid [cytosol] + Enzyme_GPR_164
   Genes: Empty_grRule_79

90. coenzyme F430 precursor synthase 5 cyclization_k1
   H [cytosol] + 15-17-seco-F430-17-acid [cytosol] + Enzyme_GPR_166 → Enzyme_GPR_166_complex
   Genes: Empty_grRule_80

91. coenzyme F430 precursor synthase 5 cyclization_k1
   Enzyme_GPR_166_complex → H [cytosol] + 15-17-seco-F430-17-acid [cytosol] + Enzyme_GPR_166
   Genes: Empty_grRule_80

92. coenzyme F430 precursor synthase 5 cyclization_k2
   Enzyme_GPR_166_complex → coenzyme-F430 [cytosol] + H2O [cytosol] + Enzyme_GPR_166
   Genes: Empty_grRule_80

93. coenzyme F430 precursor synthase 2 reduction_k2
   Enzyme_GPR_162_complex → coenzyme-F430-precursor-2 [cytosol] + Nicotinamide-adenine-dinucleotide [cytosol] + Enzyme_GPR_162
   Genes: Empty_grRule_77

94. NAD kinase_k2, EC 2.7.1.23
   Enzyme_GPR_394_complex → ADP [cytosol] + H [cytosol] + Nicotinamide-adenine-dinucleotide-phosphate [cytosol] + Enzyme_GPR_394
   Genes: Mbar_A2191

95. isopentenyl diphosphate isomerase type3_k1
   Enzyme_GPR_324_complex → coenzyme-ferredoxin-420-2-oxidized [cytosol] + 2 H [cytosol] + Isopentenyl-diphosphate [cytosol] + Nicotinamide-adenine-dinucleotide-phosphate-reduced [cytosol] + Enzyme_GPR_324
   Genes: Mbar_A1419

96. coenzyme F390 synthetase ATP_k1, EC 2.7.7.
   ATP [cytosol] + coenzyme-ferredoxin-420-2-oxidized [cytosol] + H [cytosol] + Enzyme_GPR_230 → Enzyme_GPR_230_complex
   Genes: Mbar_A0508

97. coenzyme F390 synthetase ATP_k1, EC 2.7.7.
   Enzyme_GPR_230_complex → ATP [cytosol] + coenzyme-ferredoxin-420-2-oxidized [cytosol] + H [cytosol] + Enzyme_GPR_230
   Genes: Mbar_A0508

98. coenzyme F390 synthetase GTP_k1, EC 2.7.7.
   coenzyme-ferredoxin-420-2-oxidized [cytosol] + GTP [cytosol] + Enzyme_GPR_230 → Enzyme_GPR_230_complex
   Genes: Mbar_A0508

99. coenzyme F390 synthetase ATP_k2, EC 2.7.7.
   Enzyme_GPR_230_complex → coenzyme-F390-adenosine [cytosol] + Diphosphate [cytosol] + Enzyme_GPR_230
   Genes: Mbar_A0508

100. coenzyme F390 hydrolase ATP_k1
   coenzyme-F390-adenosine [cytosol] + H2O [cytosol] + Enzyme_GPR_45 → Enzyme_GPR_45_complex
   Genes: Empty_grRule_12

101. coenzyme F390 hydrolase ATP_k1
   Enzyme_GPR_45_complex → coenzyme-F390-adenosine [cytosol] + H2O [cytosol] + Enzyme_GPR_45
   Genes: Empty_grRule_12

102. coenzyme F390 hydrolase ATP_k2
   Enzyme_GPR_45_complex → AMP [cytosol] + coenzyme-ferredoxin-420-2-oxidized [cytosol] + 2 H [cytosol] + Enzyme_GPR_45
   Genes: Empty_grRule_12

103. gamma F420 2gamma L glutamate ligase_k1
   coenzyme-ferredoxin-420-2-oxidized [cytosol] + L-Glutamate [cytosol] + GTP [cytosol] + Enzyme_GPR_266 → Enzyme_GPR_266_complex
   Genes: Mbar_A0855 or Mbar_A2311

104. gamma F420 0gamma L glutamate ligase_k1, EC 6.3.2.31
   Enzyme_GPR_266_complex → coenzyme-ferredoxin-420-0 [cytosol] + L-Glutamate [cytosol] + GTP [cytosol] + Enzyme_GPR_266
   Genes: Mbar_A0855 or Mbar_A2311

105. gamma F420 0gamma L glutamate ligase_k1, EC 6.3.2.31
   coenzyme-ferredoxin-420-0 [cytosol] + L-Glutamate [cytosol] + GTP [cytosol] + Enzyme_GPR_266 → Enzyme_GPR_266_complex
   Genes: Mbar_A0855 or Mbar_A2311

106. gamma F420 0gamma L glutamate ligase_k2, EC 6.3.2.31
   Enzyme_GPR_266_complex → coenzyme-ferredoxin-420-1 [cytosol] + GDP [cytosol] + H [cytosol] + Phosphate [cytosol] + Enzyme_GPR_266
   Genes: Mbar_A0855 or Mbar_A2311

107. gamma F420 1gamma L glutamate ligase_k1, EC 6.3.2.34
   coenzyme-ferredoxin-420-1 [cytosol] + L-Glutamate [cytosol] + GTP [cytosol] + Enzyme_GPR_266 → Enzyme_GPR_266_complex
   Genes: Mbar_A0855 or Mbar_A2311

108. gamma F420 1gamma L glutamate ligase_k1, EC 6.3.2.34
   Enzyme_GPR_266_complex → coenzyme-ferredoxin-420-1 [cytosol] + L-Glutamate [cytosol] + GTP [cytosol] + Enzyme_GPR_266
   Genes: Mbar_A0855 or Mbar_A2311

109. gamma F420 3gamma L glutamate ligase_k1
   coenzyme-ferredoxin-420-3 [cytosol] + L-Glutamate [cytosol] + GTP [cytosol] + Enzyme_GPR_266 → Enzyme_GPR_266_complex
   Genes: Mbar_A0855 or Mbar_A2311

110. gamma F420 1gamma L glutamate ligase_k2, EC 6.3.2.34
   Enzyme_GPR_266_complex → coenzyme-ferredoxin-420-2-oxidized [cytosol] + GDP [cytosol] + H [cytosol] + Phosphate [cytosol] + Enzyme_GPR_266
   Genes: Mbar_A0855 or Mbar_A2311

111. gamma F420 4gamma L glutamate ligase_k1
   coenzyme-ferredoxin-420-4 [cytosol] + L-Glutamate [cytosol] + GTP [cytosol] + Enzyme_GPR_266 → Enzyme_GPR_266_complex
   Genes: Mbar_A0855 or Mbar_A2311

112. gamma F420 2gamma L glutamate ligase_k1
   Enzyme_GPR_266_complex → coenzyme-ferredoxin-420-2-oxidized [cytosol] + L-Glutamate [cytosol] + GTP [cytosol] + Enzyme_GPR_266
   Genes: Mbar_A0855 or Mbar_A2311

113. gamma F420 5gamma L glutamate ligase_k1
   coenzyme-ferredoxin-420-5 [cytosol] + L-Glutamate [cytosol] + GTP [cytosol] + Enzyme_GPR_266 → Enzyme_GPR_266_complex
   Genes: Mbar_A0855 or Mbar_A2311

114. gamma F420 2gamma L glutamate ligase_k2
   Enzyme_GPR_266_complex → coenzyme-ferredoxin-420-3 [cytosol] + GDP [cytosol] + H [cytosol] + Phosphate [cytosol] + Enzyme_GPR_266
   Genes: Mbar_A0855 or Mbar_A2311

115. gamma F420 6gamma L glutamate ligase_k1
   coenzyme-ferredoxin-420-6 [cytosol] + L-Glutamate [cytosol] + GTP [cytosol] + Enzyme_GPR_266 → Enzyme_GPR_266_complex
   Genes: Mbar_A0855 or Mbar_A2311

116. gamma F420 3gamma L glutamate ligase_k1
   Enzyme_GPR_266_complex → coenzyme-ferredoxin-420-3 [cytosol] + L-Glutamate [cytosol] + GTP [cytosol] + Enzyme_GPR_266
   Genes: Mbar_A0855 or Mbar_A2311

117. dihydrofolate synthase_k1, EC 6.3.2.12, 6.3.2.17
   ATP [cytosol] + Dihydropteroate [cytosol] + L-Glutamate [cytosol] + Enzyme_GPR_103 → Enzyme_GPR_103_complex
   Genes: Empty_grRule_23

118. dihydrofolate synthase_k1, EC 6.3.2.12, 6.3.2.17
   Enzyme_GPR_103_complex → ATP [cytosol] + Dihydropteroate [cytosol] + L-Glutamate [cytosol] + Enzyme_GPR_103
   Genes: Empty_grRule_23

119. dihydrofolate synthase_k2, EC 6.3.2.12, 6.3.2.17
   Enzyme_GPR_103_complex → ADP [cytosol] + 7-8-Dihydrofolate [cytosol] + H [cytosol] + Phosphate [cytosol] + Enzyme_GPR_103
   Genes: Empty_grRule_23

120. gamma F420 3gamma L glutamate ligase_k2
   Enzyme_GPR_266_complex → coenzyme-ferredoxin-420-4 [cytosol] + GDP [cytosol] + H [cytosol] + Phosphate [cytosol] + Enzyme_GPR_266
   Genes: Mbar_A0855 or Mbar_A2311

121. gamma F420 4gamma L glutamate ligase_k1
   Enzyme_GPR_266_complex → coenzyme-ferredoxin-420-4 [cytosol] + L-Glutamate [cytosol] + GTP [cytosol] + Enzyme_GPR_266
   Genes: Mbar_A0855 or Mbar_A2311

122. gamma F420 4gamma L glutamate ligase_k2
   Enzyme_GPR_266_complex → coenzyme-ferredoxin-420-5 [cytosol] + GDP [cytosol] + H [cytosol] + Phosphate [cytosol] + Enzyme_GPR_266
   Genes: Mbar_A0855 or Mbar_A2311

123. gamma F420 5gamma L glutamate ligase_k1
   Enzyme_GPR_266_complex → coenzyme-ferredoxin-420-5 [cytosol] + L-Glutamate [cytosol] + GTP [cytosol] + Enzyme_GPR_266
   Genes: Mbar_A0855 or Mbar_A2311

124. gamma F420 5gamma L glutamate ligase_k2
   Enzyme_GPR_266_complex → coenzyme-ferredoxin-420-6 [cytosol] + GDP [cytosol] + H [cytosol] + Phosphate [cytosol] + Enzyme_GPR_266
   Genes: Mbar_A0855 or Mbar_A2311

125. gamma F420 6gamma L glutamate ligase_k1
   Enzyme_GPR_266_complex → coenzyme-ferredoxin-420-6 [cytosol] + L-Glutamate [cytosol] + GTP [cytosol] + Enzyme_GPR_266
   Genes: Mbar_A0855 or Mbar_A2311

126. gamma F420 6gamma L glutamate ligase_k2
   Enzyme_GPR_266_complex → coenzyme-ferredoxin-420-7 [cytosol] + GDP [cytosol] + H [cytosol] + Phosphate [cytosol] + Enzyme_GPR_266
   Genes: Mbar_A0855 or Mbar_A2311

127. coenzyme F390 synthetase GTP_k1, EC 2.7.7.
   Enzyme_GPR_230_complex → coenzyme-ferredoxin-420-2-oxidized [cytosol] + GTP [cytosol] + Enzyme_GPR_230
   Genes: Mbar_A0508

128. coenzyme F390 synthetase GTP_k2, EC 2.7.7.
   Enzyme_GPR_230_complex → coenzyme-F390-guanosine [cytosol] + Diphosphate [cytosol] + Enzyme_GPR_230
   Genes: Mbar_A0508

129. coenzyme F390 hydrolase GTP_k1
   coenzyme-F390-guanosine [cytosol] + H2O [cytosol] + Enzyme_GPR_56 → Enzyme_GPR_56_complex
   Genes: Empty_grRule_13

130. coenzyme F390 hydrolase GTP_k1
   Enzyme_GPR_56_complex → coenzyme-F390-guanosine [cytosol] + H2O [cytosol] + Enzyme_GPR_56
   Genes: Empty_grRule_13

131. coenzyme F390 hydrolase GTP_k2
   Enzyme_GPR_56_complex → coenzyme-ferredoxin-420-2-oxidized [cytosol] + GMP [cytosol] + H [cytosol] + Enzyme_GPR_56
   Genes: Empty_grRule_13

132. isopentenyl diphosphate isomerase type3_k2
   Enzyme_GPR_324_complex → Dimethylallyl-diphosphate [cytosol] + coenzyme-ferredoxin-420-2-reduced [cytosol] + Nicotinamide-adenine-dinucleotide-phosphate [cytosol] + Enzyme_GPR_324
   Genes: Mbar_A1419

133. glutamyl tRNA reductase_k2, EC 1.2.1.70
   Enzyme_GPR_331_complex → L-Glutamate-1-semialdehyde [cytosol] + Nicotinamide-adenine-dinucleotide-phosphate [cytosol] + tRNA-Glu [cytosol] + Enzyme_GPR_331
   Genes: Mbar_A1462